Vitamin B6 metabolism in Enterococcus faecalis ATCC 27275
Subsystem of AGORA2 Enterococcus faecalis ATCC 27275, a genome-scale metabolic model of Enterococcus faecalis ATCC 27275, version 2.01. It holds 7 reactions and 9 genes.

- Water + O-Phospho-4-hydroxy-L-threonine => 4-Hydroxy-L-threonine + hydrogenphosphate in the cytosol. 4-Hydroxy-L-threonine synthase (EC 4.2.3.1), encoded by WP_002356733.1 or UO9_RS14155.
- 4-Hydroxy-L-threonine + proton <=> 3-Aminopropane-1,2-diol + Carbon dioxide in the cytosol. 4-Hydroxy-L-threonine decarboxylase, encoded by WP_002355939.1.
- D-Erythrose 4-phosphate + Water + Nicotinamide adenine dinucleotide <=> 4-Phospho-D-erythronate + 2 proton + Nicotinamide adenine dinucleotide - reduced in the cytosol. Erythrose 4-phosphate dehydrogenase (EC 1.2.1.72), encoded by 1158675.3.1434.peg.
- 4-Phospho-D-erythronate + Nicotinamide adenine dinucleotide <=> proton + Nicotinamide adenine dinucleotide - reduced + 2-Oxo-3-hydroxy-4-phosphobutanoate in the cytosol. Erythronate 4-phosphate (4per) dehydrogenase (EC 1.1.1.290), encoded by 1158675.3.2458_4.peg or 1158675.3.2724_4.peg.
- ATP + Pyridoxamine => ADP + proton + Pyridoxamine 5-phosphate in the cytosol. Pyridoxamine Kinase (EC 2.7.1.35), encoded by WP_002384228.1 or UO9_RS14150.
- ATP + Pyridoxal => ADP + proton + Pyridoxal 5-phosphate in the cytosol. Pyridoxal Kinase (EC 2.7.1.35), encoded by 1158675.3.1801_12.peg.
- ATP + Pyridoxine => ADP + proton + Pyridoxine 5-phosphate in the cytosol. Pyridoxine Kinase (EC 2.7.1.35), encoded by WP_002384228.1 or UO9_RS14150.

Genes: WP_002356733.1, UO9_RS14155, 1158675.3.1434.peg, WP_002355939.1, 1158675.3.2458_4.peg, 1158675.3.2724_4.peg, WP_002384228.1, UO9_RS14150, 1158675.3.1801_12.peg